gapfilled_cpd02229_c0 (C-CoMP-STC/GEM-mit1002), a genome-scale metabolic model of an organism or community that the file does not name: subsystems with one or two reactions
The model file names no subsystems; reactions are grouped by the subsystem or pathway that their identifiers have in BiGG, VMH, KEGG or MetaCyc, so a group may be only a fragment of its pathway.

Biosynthesis of siderophore group nonribosomal peptides
- H2O + Isochorismate → Pyruvate + 2,3-Dihydroxy-2,3-dihydrobenzoate in the cytosol. Isochorismate pyruvate-hydrolase (EC 3.3.2.1), encoded by 2469 or 2468.

glycerol-3-phosphate to cytochrome bo oxidase electron transfer
- Glycerol-3-phosphate + Ubiquinone-8 → Glycerone-phosphate + Ubiquinol-8 in the cytosol. sn-glycerol 3-phosphate:ubiquinone-8 oxidoreductase (EC 1.1.5.3, 1.1.99.5), encoded by 193.
- Glycerol-3-phosphate + 2-Demethylmenaquinone 8 → Glycerone-phosphate + 2-Demethylmenaquinol 8 in the cytosol. anaerobic glycerol-3-phosphate dehydrogenase (EC 1.1.5.3, 1.1.99.5), encoded by 193.

superpathway of (Kdo)2-lipid A biosynthesis
- D-Arabinose5-phosphate ⇌ D-Ribulose5-phosphate in the cytosol. D-arabinose-5-phosphate aldose-ketose-isomerase (EC 5.3.1.13), encoded by 812.

(aminomethyl)phosphonate degradation
- H2O + PPi → 2 Phosphate + H+ in the cytosol. diphosphate phosphohydrolase (EC 3.6.1.1), encoded by 163.

Taurine and hypotaurine metabolism
- ATP + Acetate ⇌ ADP + Acetylphosphate in the cytosol. ATP:acetate phosphotransferase (EC 2.7.2.1, 2.7.2.15), encoded by 1420.
- Phosphate + Acetyl-CoA ⇌ CoA + Acetylphosphate in the cytosol. acetyl-CoA:phosphate acetyltransferase (EC 2.3.1.8), encoded by 1421.

2-deoxy-D-glucose 6-phosphate degradation
- NAD + 2-Deoxy-D-gluconate ⇌ NADH + H+ + 3-Dehydro-2-deoxy-D-gluconate in the cytosol. 2-deoxy-D-gluconate 3-dehydrogenase (EC 1.1.1.125), encoded by 3196 or 2340.

sporopollenin precursors biosynthesis
- H2O + Lauroyl-CoA → CoA + H+ + ddca in the cytosol. lauroyl-CoA hydrolase (EC 3.1.2.2), encoded by 1938.

Cyanoamino acid metabolism
- L-Glutamate + L-3-Cyanoalanine ⇌ H2O + gamma-Glutamyl-beta-cyanoalanine in the cytosol. (5-Glutamyl)-peptide:amino-acid 5-glutamyltransferase (EC 2.3.2.2), encoded by 521 or 1529 or 2173 or 402.

L-lysine biosynthesis I
- Pyruvate + L-Aspartate4-semialdehyde → 2 H2O + H+ + Dihydrodipicolinate in the cytosol. L-Aspartate-4-semialdehyde hydro-lyase (adding pyruvate and cyclizing) (EC 4.2.1.52), encoded by 2122.

glycerol degradation I
- Glycerol [cytosol] ⇌ Glycerol [extracellular]. glycerol transport in/out via diffusion reversible, encoded by 3158.

superpathway of phospholipid biosynthesis I (bacteria)
- Glycerol-3-phosphate + strcoa → CoA + 1-octadecanoyl-sn-glycerol 3-phosphate in the cytosol. acyl-CoA:sn-glycerol-3-phosphate 1-O-acyltransferase (EC 2.3.1.15), encoded by 3918.

Aminobenzoate degradation
- H2O + Benzamide → NH3 + Benzoate in the cytosol. Acylamide aminohydrolase (EC 3.5.1.4), encoded by 3639.
- H2O + 4-Nitrophenyl phosphate → Phosphate + PNP in the cytosol. 4-Nitrophenyl phosphate phosphohydrolase (EC 3.1.3.1, 3.1.3.2, 3.1.3.41), encoded by 2338 or 2948 or 2731.

1,3-propanediol biosynthesis (engineered)
- D-Glucose [extracellular] + H+ [extracellular] ⇌ D-Glucose [cytosol] + H+ [cytosol]. D-glucose transport in via proton symport, encoded by 3049.

Carbon fixation pathways in prokaryotes
- NADPH + Acrylyl-CoA ⇌ NADP + Propionyl-CoA in the cytosol. propanoyl-CoA:NADP+ 2-oxidoreductase (EC 1.3.1.-, 1.3.1.84), encoded by 2424.
- Fumarate + FADH2 → FAD + Succinate + H+ in the cytosol. Succinate:(acceptor) oxidoreductase (EC 1.3.99.1), encoded by 1866 or 1865.

superoxide radicals degradation
- O2 + H2O2 → 2 H+ + 2 O2- in the cytosol. Superoxide:superoxide oxidoreductase (EC 1.15.1.1), encoded by 2966 or 1199.

Geraniol degradation
- ATP + H2CO3 + Geranoyl-CoA → ADP + Phosphate + H+ + Isohexenyl-glutaconyl-CoA in the cytosol. Geranoyl-CoA:carbon-dioxide ligase (ADP-forming) (EC 6.4.1.5), encoded by 753.
- 3-Hydroxy-3-(4-methylpent-3-en-1-yl)glutaryl-CoA ⇌ Acetate + 7-Methyl-3-oxo-6-octenoyl-CoA in the cytosol. 3-hydroxy-3-(4-methylpent-3-en-1-yl)glutaryl-CoA acetate-lyase (7-methyl-3-oxooct-6-enoyl-CoA-forming) (EC 4.1.3.26, 4.1.3.4), encoded by 1601.

Aminoacyl-tRNA biosynthesis
- ATP + L-Proline + tRNA(Pro) → PPi + AMP + 2 H+ + L-Prolyl-tRNA(Pro) in the cytosol. L-Proline:tRNA(Pro) ligase (AMP-forming) (EC 6.1.1.15), encoded by 2674.

rubber biosynthesis
- Isopentenyldiphosphate + Farnesyldiphosphate → PPi + H+ + trans,trans,cis-Geranylgeranyl diphosphate in the cytosol. Farnesyl diphosphate:Isopentenyl diphosphate farnesyl cistransferase (EC 2.5.1.-), encoded by 982.

glycerol degradation V
- Phosphoenolpyruvate + Glycerone ⇌ Pyruvate + Glycerone-phosphate in the cytosol. Phosphoenolpyruvate:glycerone phosphotransferase (EC 2.7.1.121), encoded by 803.

D-Glutamine and D-glutamate metabolism
- ATP + L-Alanine + UDP-MurNAc → ADP + Phosphate + H+ + UDP-N-acetylmuramoyl-L-alanine in the cytosol. UDP-N-acetylmuramate:L-alanine ligase (ADP-forming) (EC 6.3.2.8), encoded by 2921.
- ATP + D-Glutamate + UDP-N-acetylmuramoyl-L-alanine → ADP + Phosphate + H+ + UDP-N-acetylmuramoyl-L-alanyl-D-glutamate in the cytosol. UDP-N-acetylmuramoyl-L-alanine:D-glutamate ligase(ADP-forming) (EC 6.3.2.9), encoded by 2924.

formaldehyde oxidation II (glutathione-dependent)
- NADP + S-(Hydroxymethyl)glutathione ⇌ NADPH + H+ + S-Formylglutathione in the cytosol. S-(hydroxymethyl)glutathione:NADP+ oxidoreductase (EC 1.1.1.284), encoded by 2985.

heterolactic fermentation
- NAD + 6-Phospho-D-gluconate → NADH + CO2 + D-Ribulose5-phosphate in the cytosol. rxn11040 (EC 1.1.1.343, 1.1.1.44), encoded by 2314.

ATP biosynthesis
- ADP [cytosol] + Phosphate [cytosol] + 4 H+ [extracellular] ⇌ H2O [cytosol] + ATP [cytosol] + 3 H+ [cytosol]. F(1)-ATPase (EC 3.6.3.14, 7.1.2.2), encoded by 3996 or 3997 or 3998 or (3995 and 3992 and 3999 and 3993 and 3991 and 3994).

adenosylcobalamin biosynthesis II (aerobic)
- S-Adenosyl-L-methionine + UroporphyrinogenIII ⇌ S-Adenosyl-homocysteine + H+ + Precorrin 1 in the cytosol. S-adenosyl-L-methionine:uroporphyrinogen-III C-methyltransferase (EC 2.1.1.107), encoded by 645 or 682.
- S-Adenosyl-L-methionine + Precorrin 1 ⇌ S-Adenosyl-homocysteine + Precorrin 2 in the cytosol. S-adenosyl-L-methionine:precorrin-1 C-methyltransferase (EC 2.1.1.107), encoded by 645 or 682.

superpathway of methylglyoxal degradation
- D-Lactate + Ubiquinone-8 → Pyruvate + Ubiquinol-8 in the cytosol. D-lactate dehydrogenase (EC 1.1.-.-, 1.1.2.4, 1.1.5.-), encoded by 3222 or 1895 or 2582.

aerobic respiration I (cytochrome c)
- NADH + H+ + Ubiquinone-8 → NAD + Ubiquinol-8 in the cytosol. dihydronicotinamide adenine dinucleotide-coenzyme Q reductase (EC 1.6.5.2, 1.6.5.3, 1.6.5.9), encoded by 1625 or 3770 or 2250 or 3764.
- Succinate + Ubiquinone-8 ⇌ Fumarate + Ubiquinol-8 in the cytosol. fumarate reductase complex (i.e. FRD, involved in anaerobic respiration, repressed in aerobic respiration) (EC 1.3.5.1, 1.3.99.1), encoded by (1866 and 1865) or 1868 or 1867.

Biosynthesis of unsaturated fatty acids
- H2O + strcoa → CoA + H+ + ocdca in the cytosol. Stearoyl-CoA hydrolase (EC 3.1.2.2), encoded by 1938.

ophiobolin F biosynthesis
- Isopentenyldiphosphate + Geranylgeranyl diphosphate → PPi + H+ + pendp in the cytosol. geranylgeranyl-diphosphate:isopentenyl-diphosphate transtransferase (EC 2.5.1.81), encoded by 559.

enterobacterial common antigen biosynthesis
- UDP-N-acetylglucosamine + Undecaprenylphosphate ⇌ UMP + Undecaprenyl diphospho N-acetyl-glucosamine in the cytosol. UDP-N-acetyl-D-glucosamine:undecaprenyl-phosphate N-acetyl-D-glucosamine phosphotransferase (EC 2.7.8.33), encoded by 953.

phenylmercury acetate degradation
- NADP + Hg ⇌ NADPH + H+ + Hg2+ in the cytosol. Hg:NADP+ oxidoreductase (EC 1.16.1.1), encoded by 1976.

long-chain fatty acid activation
- ATP + CoA + ocdca → PPi + AMP + H+ + strcoa in the cytosol. acyl-coenzyme A ligase (EC 6.2.1.3), encoded by 2502 or 3251 or 2279 or 2454 or 744 or 2455 or 781.
- ATP + CoA + Myristic acid → PPi + AMP + H+ + Myristoyl-CoA in the cytosol. acyl-coenzyme A ligase (EC 6.2.1.3), encoded by 2502 or 3251 or 2279 or 2454 or 744 or 2455 or 781.

L-valine degradation I
- FADH2 + Methacrylyl-CoA → FAD + H+ + Isobutyryl-CoA in the cytosol. isobutyryl-CoA dehydrogenase (EC 1.3.8.-), encoded by 1899.

Styrene degradation
- H2O + Acrylamide → NH3 + Acrylate in the cytosol. AMID5 (EC 3.5.1.4), encoded by 3639.

superpathway of histidine, purine, and pyrimidine biosynthesis
- S-Dihydroorotate + Ubiquinone-8 → Orotate + Ubiquinol-8 in the cytosol. (S)-dihydroorotate:quinone oxidoreductase (EC 1.3.3.1, 1.3.5.2), encoded by 1954.

9-decynoate biosynthesis
- ATP + Decanoate + ACP → PPi + AMP + H+ + Decanoyl-ACP in the cytosol. acyl-[acyl-carrier-protein] synthetase  (n-C10:0) (EC 6.2.1.20), encoded by 1665.

sedoheptulose bisphosphate bypass
- ATP + Sedoheptulose7-phosphate → ADP + H+ + Sedoheptulose 1,7-bisphosphate in the cytosol. ATP:Sedoheptulose 7-phosphate 1-phosphotransferase (EC 2.7.1.11), encoded by 1912.

pentose phosphate pathway (oxidative branch) I
- NADP + D-glucose-6-phosphate ⇌ NADPH + H+ + 6-phospho-D-glucono-1-5-lactone in the cytosol. D-glucose-6-phosphate:NADP+ 1-oxidoreductase (EC 1.1.1.363, 1.1.1.49), encoded by 2324.

beta-alanine biosynthesis II
- ATP + CoA + Propionate → PPi + AMP + H+ + Propionyl-CoA in the cytosol. Propanoate:CoA ligase (AMP-forming) (EC 6.2.1.1, 6.2.1.17), encoded by 1410.

superpathway of fucose and rhamnose degradation
- alpha-L-Rhamnose ⇌ beta-L-Rhamnose in the cytosol. RXN0-5306 (EC 5.1.3.-, 5.1.3.32), encoded by 3202.

thiamine diphosphate biosynthesis I (E. coli)
- 2 H+ + 4-Amino-2-methyl-5-diphosphomethylpyrimidine + (2R,5Z)-4-methyl-5-[2-(phosphonatooxy)ethylidene]-2,5-dihydro-1,3-thiazole-2-carboxylate → CO2 + PPi + Thiamine phosphate in the cytosol. thiamin phosphate synthase (EC 2.5.1.3), encoded by 91.

thiazole biosynthesis II (aerobic bacteria)
- PPi + Adenylated-ThiS-Proteins → ATP + C-terminal Gly-Gly residue in the cytosol. ATP:[ThiS] adenylyltransferase (EC 2.7.7.73, 2.7.7.M15), encoded by 90.
- 2 H2O + H+ + (2R,5Z)-4-methyl-5-[2-(phosphonatooxy)ethylidene]-2,5-dihydro-1,3-thiazole-2-carboxylate + C-terminal Gly-Gly residue → 1-deoxy-D-xylulose5-phosphate + Iminoglycine + C-terminal Gly-NH-CH(2)-C(O)SH residue in the cytosol. thiazole synthase (EC 2.8.1.10), encoded by 88.

bis(guanylyl molybdenum cofactor) biosynthesis
- H+ + Molybdopterin + Mo-molybdopterin ⇌ H2O + bis(molybdenum cofactor) in the cytosol. rxn41683_c0, encoded by 1642.
- 2 GTP + bis(molybdenum cofactor) ⇌ 2 PPi + bis(guanylyl molybdopterin) cofactor in the cytosol. rxn44539_c0 (EC 2.7.7.77), encoded by 1642.

cytidylyl molybdenum cofactor biosynthesis
- CTP + Mo-molybdopterin ⇌ PPi + MCD in the cytosol. molybdenum cofactor cytidylyltransferase (EC 2.7.7.76), encoded by 2149.

prenylated FMNH2 biosynthesis
- FMNH2 + DMAP ⇌ Phosphate + 3,3,4,5-tetramethyl-7-[(2S,3S,4R)-2,3,4-trihydroxy-5-(phosphonatooxy)pentyl]-2,3-dihydro-1H,7H-naphtho[1,8-fg]pteridine-9,11(8H,10H)-dione in the cytosol. rxn46694_c0 (EC 2.5.1.129), encoded by 160.

biotin biosynthesis II
- L-Lysine + 8-Amino-7-oxononanoate ⇌ 7-8-Diaminononanoate + Allysine in the cytosol. L-lysine:8-amino-7-oxononanoate aminotransferase (EC 2.6.1.105), encoded by 1334.

thiazole biosynthesis I (facultative anaerobic bacteria)
- NADPH + S-Adenosyl-L-methionine + L-Tyrosine ⇌ NADP + L-Methionine + p-Cresol + 5'-Deoxyadenosine + Iminoglycine in the cytosol. rxn42709_c0 (EC 4.1.99.19), encoded by 87.

guanylyl molybdenum cofactor biosynthesis
- GTP + Mo-molybdopterin ⇌ PPi + MGD in the cytosol. MobA (EC 2.7.7.77), encoded by 1642.

pyruvate fermentation to acetate and lactate I
- NAD + CoA + Pyruvate → NADH + CO2 + Acetyl-CoA in the cytosol. pyruvate:NAD+ 2-oxidoreductase (CoA-acetylating) (EC 1.2.1.-, 1.2.1.M10, 1.2.4.1), encoded by 2898 or 2899 or 2900.

methylerythritol phosphate pathway I
- H2O + 1-Hydroxy-2-methyl-2-butenyl 4-diphosphate + Oxidized-flavodoxins ⇌ 2 H+ + 2-C-methyl-D-erythritol2-4-cyclodiphosphate + Reduced-flavodoxins in the cytosol. rxn43581_c0 (EC 1.17.7.3), encoded by 2690.

lipoate biosynthesis and incorporation III (Bacillus)
- Octanoyl-ACP + Gcv-H ⇌ H+ + ACP + N(6)-octanoyl-L-lysine residue in the cytosol. octanoyl:GcvH transferase (EC 2.3.1.181), encoded by 1769.

glycogen degradation I
- Phosphate + Maltotetraose → Glucose-1-phosphate + Amylotriose in the cytosol. maltodextrin phosphorylase (EC 2.4.1.1), encoded by 1473.

L-lysine degradation VII
- H2O2 + 2-Oxo-6-aminocaproate → H2O + CO2 + 5-Aminopentanoate in the cytosol. RXN-8243, no gene assigned.

Tropane, piperidine and pyridine alkaloid biosynthesis
- H2O + NAD + L-Lysine ⇌ NADH + NH3 + H+ + Allysine in the cytosol. L-Lysine:NAD+ 6-oxidoreductase (deaminating) (EC 1.4.1.18), no gene assigned.

L-histidine degradation II
- H2O + N-Formimino-L-glutamate ⇌ NH3 + N-formyl-L-glutamate in the cytosol. N-formimidoyl-L-glutamate iminohydrolase (EC 3.5.3.13), no gene assigned.
- H2O + N-formyl-L-glutamate ⇌ L-Glutamate + Formate in the cytosol. beta-citryl-L-glutamate hydrolase (EC 3.5.1.68), no gene assigned.

Toluene degradation
- H2O + NAD + Benzaldehyde ⇌ NADH + 2 H+ + Benzoate in the cytosol. Benzaldehyde:NAD+ oxidoreductase (EC 1.2.1.28, 1.2.1.29), no gene assigned.

pyrimidine deoxyribonucleosides degradation
- Phosphate + Thymidine ⇌ Thymine + deoxyribose 1-phosphate in the cytosol. thymidine-orthophosphate deoxyribosyltransferase (EC 2.4.2.4), no gene assigned.

catechol degradation to beta-ketoadipate
- Muconolactone ⇌ 3-oxoadipate-enol-lactone in the cytosol. 5-oxo-2,5-dihydrofuran-2-acetate delta3-delat2-isomerase (EC 5.3.3.4), no gene assigned.
- Muconolactone ⇌ H+ + cis,cis-Muconate in the cytosol. 2,5-Dihydro-5-oxofuran-2-acetate lyase (decyclizing) (EC 5.5.1.1), no gene assigned.

superpathway of L-arginine, putrescine, and 4-aminobutanoate degradation
- H2O + O2 + gamma-glutamyl-putrescine ⇌ NH3 + H2O2 + gamma-glutamyl-gamma-butyraldehyde in the cytosol. gamma glutamyl putrescine oxidase, no gene assigned.

alginate degradation
- NADP + 2-keto-3-deoxygluconate ⇌ NADPH + H+ + (4S,5S)-4,5-Dihydroxy-2,6-dioxohexanoate in the cytosol. 2-Dehydro-3-deoxy-D-gluconate:NADP+ 6-oxidoreductase (EC 1.1.1.126), no gene assigned.

pyruvate fermentation to propanoate I
- Succinate + Propionyl-CoA ⇌ Succinyl-CoA + Propionate in the cytosol. Propanoyl-CoA: succinate CoA-transferase (EC 2.8.3.-), no gene assigned.

superpathway of pentose and pentitol degradation
- H2O + D-Xylono-1,4-lactone ⇌ H+ + (2R,3S,4R)-2,3,4,5-tetrahydroxypentanoate in the cytosol. xylono-1,4-lactonase (EC 3.1.1.68), no gene assigned.